A KEGG organism pathway
Organism: Listeria monocytogenes SLCC2540 (serotype 3b) (Prokaryotes > Bacteria > Bacilli > Listeria)
Derived from the reference map by orthology, which does not show that the pathway is active here.

[Genes]
* dnaE (LMOSLCC2540_1654): DNA polymerase III, alpha subunit [K02337; EC 2.7.7.7]
* polC (LMOSLCC2540_1370): DNA polymerase III, alpha chain, Gram-positive type [K03763; EC 2.7.7.7]
* dnaX (LMOSLCC2540_2756): DNA polymerase III, gamma and tau subunits [K02343; EC 2.7.7.7]
* holB (LMOSLCC2540_0168): DNA polymerase III, delta subunit [K02341; EC 2.7.7.7]
* holA (LMOSLCC2540_1560): DNA polymerase III, delta subunit [K02340; EC 2.7.7.7]
* dnaN (LMOSLCC2540_0002): DNA polymerase III, beta subunit [K02338; EC 2.7.7.7]
* dnaC (LMOSLCC2540_0060): replicative DNA helicase [K02314; EC 5.6.2.3]
* dnaG (LMOSLCC2540_1534): DNA primase [K02316; EC 2.7.7.101]
* ssb-1 (LMOSLCC2540_0051): single-strand binding protein [K03111]
* ssb-2 (LMOSLCC2540_2556): single-strand binding protein [K03111]
* rnhA (LMOSLCC2540_1961): ribonuclease HI [K03469; EC 3.1.26.4]
* rnhB (LMOSLCC2540_1324): ribonuclease HII [K03470; EC 3.1.26.4]
* rnhC (LMOSLCC2540_1208): ribonuclease HIII [K03471; EC 3.1.26.4]
* polA (LMOSLCC2540_1645): DNA polymerase I [K02335; EC 2.7.7.7]
* ligA (LMOSLCC2540_1838): DNA ligase, NAD-dependent [K01972; EC 6.5.1.2]

Name of this pathway: DNA replication - Listeria monocytogenes SLCC2540 (serotype 3b)
KEGG pathway lmot03030
Class: Genetic Information Processing > Replication and repair
